One subsystem of ecModel_batch (SysBioChalmers/EnzymeConstrained_humanModels), a genome-scale metabolic model of Homo sapiens: 326 reactions and 38 genes (part 2 of 2).

reaction | equation | compartment | EC | gene rule | PMID
(No9) | 2.0276e-07 prot_O15217 [extracellular] + pmet_HMR_7089 [cytosol] → S-(2,2-dichloro-1-hydroxy)ethyl glutathione [cytosol] | several | - | GSTA4 | -
(No10) | 2.0276e-07 prot_Q9Y2Q3 [extracellular] + pmet_HMR_7089 [cytosol] → S-(2,2-dichloro-1-hydroxy)ethyl glutathione [cytosol] | several | - | GSTK1 | -
(No11) | 2.0276e-07 prot_P28161 [extracellular] + pmet_HMR_7089 [cytosol] → S-(2,2-dichloro-1-hydroxy)ethyl glutathione [cytosol] | several | - | GSTM2 | -
(arm) | 2-bromoacetaldehyde + GSH → pmet_HMR_7100 | cytosol | - | MGST1 or GSTP1 or MGST2 or GSTT2 or GSTM1 or GSTM3 or MGST3 or GSTO1 or GSTM4 or GSTA4 or GSTK1 or GSTM2 | -
(No1) | 2.0276e-07 prot_P10620 [extracellular] + pmet_HMR_7100 [cytosol] → 2 H+ [cytosol] + hydrobromic acid [cytosol] + S-(formylmethyl)glutathione [cytosol] | several | - | MGST1 | -
(No2) | 2.0276e-07 prot_P09211 [extracellular] + pmet_HMR_7100 [cytosol] → 2 H+ [cytosol] + hydrobromic acid [cytosol] + S-(formylmethyl)glutathione [cytosol] | several | - | GSTP1 | -
(No3) | 2.0276e-07 prot_Q99735 [extracellular] + pmet_HMR_7100 [cytosol] → 2 H+ [cytosol] + hydrobromic acid [cytosol] + S-(formylmethyl)glutathione [cytosol] | several | - | MGST2 | -
(No4) | 2.0276e-07 prot_P09488 [extracellular] + pmet_HMR_7100 [cytosol] → 2 H+ [cytosol] + hydrobromic acid [cytosol] + S-(formylmethyl)glutathione [cytosol] | several | - | GSTM1 | -
(No5) | 2.0276e-07 prot_P21266 [extracellular] + pmet_HMR_7100 [cytosol] → 2 H+ [cytosol] + hydrobromic acid [cytosol] + S-(formylmethyl)glutathione [cytosol] | several | - | GSTM3 | -
(No6) | 2.0276e-07 prot_O14880 [extracellular] + pmet_HMR_7100 [cytosol] → 2 H+ [cytosol] + hydrobromic acid [cytosol] + S-(formylmethyl)glutathione [cytosol] | several | - | MGST3 | -
(No7) | 2.0276e-07 prot_P78417 [extracellular] + pmet_HMR_7100 [cytosol] → 2 H+ [cytosol] + hydrobromic acid [cytosol] + S-(formylmethyl)glutathione [cytosol] | several | - | GSTO1 | -
(No8) | 2.0276e-07 prot_Q03013 [extracellular] + pmet_HMR_7100 [cytosol] → 2 H+ [cytosol] + hydrobromic acid [cytosol] + S-(formylmethyl)glutathione [cytosol] | several | - | GSTM4 | -
(No9) | 2.0276e-07 prot_O15217 [extracellular] + pmet_HMR_7100 [cytosol] → 2 H+ [cytosol] + hydrobromic acid [cytosol] + S-(formylmethyl)glutathione [cytosol] | several | - | GSTA4 | -
(No10) | 2.0276e-07 prot_Q9Y2Q3 [extracellular] + pmet_HMR_7100 [cytosol] → 2 H+ [cytosol] + hydrobromic acid [cytosol] + S-(formylmethyl)glutathione [cytosol] | several | - | GSTK1 | -
(No11) | 2.0276e-07 prot_P28161 [extracellular] + pmet_HMR_7100 [cytosol] → 2 H+ [cytosol] + hydrobromic acid [cytosol] + S-(formylmethyl)glutathione [cytosol] | several | - | GSTM2 | -
(arm) | 1,2-dibromoethane + GSH + H+ → pmet_HMR_7103 | cytosol | - | MGST1 or GSTP1 or MGST2 or GSTT2 or GSTT2B or GSTM1 or GSTM3 or MGST3 or GSTO1 or GSTM4 or GSTA4 or GSTK1 or GSTM2 | -
(No1) | 2.0276e-07 prot_P10620 [extracellular] + pmet_HMR_7103 [cytosol] → glutathione episulfonium ion [cytosol] + 2 hydrobromic acid [cytosol] | several | - | MGST1 | -
(No2) | 2.0276e-07 prot_P09211 [extracellular] + pmet_HMR_7103 [cytosol] → glutathione episulfonium ion [cytosol] + 2 hydrobromic acid [cytosol] | several | - | GSTP1 | -
(No3) | 2.0276e-07 prot_Q99735 [extracellular] + pmet_HMR_7103 [cytosol] → glutathione episulfonium ion [cytosol] + 2 hydrobromic acid [cytosol] | several | - | MGST2 | -
(No4) | 2.0276e-07 prot_P0CG30 [extracellular] + pmet_HMR_7103 [cytosol] → glutathione episulfonium ion [cytosol] + 2 hydrobromic acid [cytosol] | several | - | GSTT2B | -
(No5) | 2.0276e-07 prot_P09488 [extracellular] + pmet_HMR_7103 [cytosol] → glutathione episulfonium ion [cytosol] + 2 hydrobromic acid [cytosol] | several | - | GSTM1 | -
(No6) | 2.0276e-07 prot_P21266 [extracellular] + pmet_HMR_7103 [cytosol] → glutathione episulfonium ion [cytosol] + 2 hydrobromic acid [cytosol] | several | - | GSTM3 | -
(No7) | 2.0276e-07 prot_O14880 [extracellular] + pmet_HMR_7103 [cytosol] → glutathione episulfonium ion [cytosol] + 2 hydrobromic acid [cytosol] | several | - | MGST3 | -
(No8) | 2.0276e-07 prot_P78417 [extracellular] + pmet_HMR_7103 [cytosol] → glutathione episulfonium ion [cytosol] + 2 hydrobromic acid [cytosol] | several | - | GSTO1 | -
(No9) | 2.0276e-07 prot_Q03013 [extracellular] + pmet_HMR_7103 [cytosol] → glutathione episulfonium ion [cytosol] + 2 hydrobromic acid [cytosol] | several | - | GSTM4 | -
(No10) | 2.0276e-07 prot_O15217 [extracellular] + pmet_HMR_7103 [cytosol] → glutathione episulfonium ion [cytosol] + 2 hydrobromic acid [cytosol] | several | - | GSTA4 | -
(No11) | 2.0276e-07 prot_Q9Y2Q3 [extracellular] + pmet_HMR_7103 [cytosol] → glutathione episulfonium ion [cytosol] + 2 hydrobromic acid [cytosol] | several | - | GSTK1 | -
(No12) | 2.0276e-07 prot_P28161 [extracellular] + pmet_HMR_7103 [cytosol] → glutathione episulfonium ion [cytosol] + 2 hydrobromic acid [cytosol] | several | - | GSTM2 | -
(No2) | 2.8935e-08 prot_P09211 [extracellular] + pmet_HMR_6995 [cytosol] → benzo[a]pyrene-4,5-oxide [cytosol] + GSH [cytosol] + H+ [cytosol] | several | - | GSTP1 | -
(No3) | 2.8935e-08 prot_Q99735 [extracellular] + pmet_HMR_6995 [cytosol] → benzo[a]pyrene-4,5-oxide [cytosol] + GSH [cytosol] + H+ [cytosol] | several | - | MGST2 | -
(No4) | 2.8935e-08 prot_P09488 [extracellular] + pmet_HMR_6995 [cytosol] → benzo[a]pyrene-4,5-oxide [cytosol] + GSH [cytosol] + H+ [cytosol] | several | - | GSTM1 | -
(No5) | 2.8935e-08 prot_P21266 [extracellular] + pmet_HMR_6995 [cytosol] → benzo[a]pyrene-4,5-oxide [cytosol] + GSH [cytosol] + H+ [cytosol] | several | - | GSTM3 | -
(No6) | 2.8935e-08 prot_O14880 [extracellular] + pmet_HMR_6995 [cytosol] → benzo[a]pyrene-4,5-oxide [cytosol] + GSH [cytosol] + H+ [cytosol] | several | - | MGST3 | -
(No7) | 2.8935e-08 prot_P78417 [extracellular] + pmet_HMR_6995 [cytosol] → benzo[a]pyrene-4,5-oxide [cytosol] + GSH [cytosol] + H+ [cytosol] | several | - | GSTO1 | -
(No8) | 2.8935e-08 prot_Q03013 [extracellular] + pmet_HMR_6995 [cytosol] → benzo[a]pyrene-4,5-oxide [cytosol] + GSH [cytosol] + H+ [cytosol] | several | - | GSTM4 | -
(No9) | 2.8935e-08 prot_O15217 [extracellular] + pmet_HMR_6995 [cytosol] → benzo[a]pyrene-4,5-oxide [cytosol] + GSH [cytosol] + H+ [cytosol] | several | - | GSTA4 | -
(No10) | 2.8935e-08 prot_Q9Y2Q3 [extracellular] + pmet_HMR_6995 [cytosol] → benzo[a]pyrene-4,5-oxide [cytosol] + GSH [cytosol] + H+ [cytosol] | several | - | GSTK1 | -
(No11) | 2.8935e-08 prot_P28161 [extracellular] + pmet_HMR_6995 [cytosol] → benzo[a]pyrene-4,5-oxide [cytosol] + GSH [cytosol] + H+ [cytosol] | several | - | GSTM2 | -
(reversible) (No2) | 2.0276e-07 prot_P09211 [extracellular] + pmet_HMR_6995_REV [cytosol] → 4,5-dihydro-4-hydroxy-5-S-glutathionyl-benzo[a]pyrene [cytosol] | several | - | GSTP1 | -
(reversible) (No3) | 2.0276e-07 prot_Q99735 [extracellular] + pmet_HMR_6995_REV [cytosol] → 4,5-dihydro-4-hydroxy-5-S-glutathionyl-benzo[a]pyrene [cytosol] | several | - | MGST2 | -
(reversible) (No4) | 2.0276e-07 prot_P09488 [extracellular] + pmet_HMR_6995_REV [cytosol] → 4,5-dihydro-4-hydroxy-5-S-glutathionyl-benzo[a]pyrene [cytosol] | several | - | GSTM1 | -
(reversible) (No5) | 2.0276e-07 prot_P21266 [extracellular] + pmet_HMR_6995_REV [cytosol] → 4,5-dihydro-4-hydroxy-5-S-glutathionyl-benzo[a]pyrene [cytosol] | several | - | GSTM3 | -
(reversible) (No6) | 2.0276e-07 prot_O14880 [extracellular] + pmet_HMR_6995_REV [cytosol] → 4,5-dihydro-4-hydroxy-5-S-glutathionyl-benzo[a]pyrene [cytosol] | several | - | MGST3 | -
(reversible) (No7) | 2.0276e-07 prot_P78417 [extracellular] + pmet_HMR_6995_REV [cytosol] → 4,5-dihydro-4-hydroxy-5-S-glutathionyl-benzo[a]pyrene [cytosol] | several | - | GSTO1 | -
(reversible) (No8) | 2.0276e-07 prot_Q03013 [extracellular] + pmet_HMR_6995_REV [cytosol] → 4,5-dihydro-4-hydroxy-5-S-glutathionyl-benzo[a]pyrene [cytosol] | several | - | GSTM4 | -
(reversible) (No9) | 2.0276e-07 prot_O15217 [extracellular] + pmet_HMR_6995_REV [cytosol] → 4,5-dihydro-4-hydroxy-5-S-glutathionyl-benzo[a]pyrene [cytosol] | several | - | GSTA4 | -
(reversible) (No10) | 2.0276e-07 prot_Q9Y2Q3 [extracellular] + pmet_HMR_6995_REV [cytosol] → 4,5-dihydro-4-hydroxy-5-S-glutathionyl-benzo[a]pyrene [cytosol] | several | - | GSTK1 | -
(reversible) (No11) | 2.0276e-07 prot_P28161 [extracellular] + pmet_HMR_6995_REV [cytosol] → 4,5-dihydro-4-hydroxy-5-S-glutathionyl-benzo[a]pyrene [cytosol] | several | - | GSTM2 | -
(No2) | 2.1786e-05 prot_P04798 [extracellular] + pmet_HMR_6994 [cytosol] → benzo[a]pyrene-4,5-oxide [cytosol] + H2O [cytosol] + NADP+ [cytosol] | several | - | CYP1A1 | -
(arm) | H+ + NADPH + naphthalene + O2 → pmet_HMR_7001 | cytosol | - | CYP1B1 or CYP1A1 or CYP3A7-CYP3A51P | -
(No1) | 2.1786e-05 prot_Q16678 [extracellular] + pmet_HMR_7001 [cytosol] → (1R,2S)-naphthalene 1,2-oxide [cytosol] + H2O [cytosol] + NADP+ [cytosol] | several | - | CYP1B1 | -
(No1) | (1R,2S)-naphthalene 1,2-oxide [cytosol] + H2O [cytosol] + 0.00020745 prot_P07099 [extracellular] → 1,2-dihydronaphthalene-1,2-diol [cytosol] | several | - | EPHX1 | -
(arm) | 1,2-dihydronaphthalene-1,2-diol + NADP+ → pmet_HMR_7005 | cytosol | - | AKR1C2 or AKR1C1 or AKR1C3 | -
(No1) | 1.1067e-06 prot_P52895 [extracellular] + pmet_HMR_7005 [cytosol] → H+ [cytosol] + NADPH [cytosol] + naphthalene-1,2-diol [cytosol] | several | - | AKR1C2 | -
(No2) | 0.00018275 prot_Q04828 [extracellular] + pmet_HMR_7005 [cytosol] → H+ [cytosol] + NADPH [cytosol] + naphthalene-1,2-diol [cytosol] | several | - | AKR1C1 | -
(No3) | 1.1067e-06 prot_P42330 [extracellular] + pmet_HMR_7005 [cytosol] → H+ [cytosol] + NADPH [cytosol] + naphthalene-1,2-diol [cytosol] | several | - | AKR1C3 | -
(No2) | 2.1786e-05 prot_P04798 [extracellular] + pmet_HMR_7001 [cytosol] → (1R,2S)-naphthalene 1,2-oxide [cytosol] + H2O [cytosol] + NADP+ [cytosol] | several | - | CYP1A1 | -
(arm) | H+ + NADPH + naphthalene + O2 → pmet_HMR_7002 | cytosol | - | CYP1B1 or CYP1A1 or CYP3A7-CYP3A51P | -
(No1) | 2.1786e-05 prot_Q16678 [extracellular] + pmet_HMR_7002 [cytosol] → (1S,2R)-naphthalene 1,2-oxide [cytosol] + H2O [cytosol] + NADP+ [cytosol] | several | - | CYP1B1 | -
(No1) | (1S,2R)-naphthalene 1,2-oxide [cytosol] + H2O [cytosol] + 0.00020745 prot_P07099 [extracellular] → 1,2-dihydronaphthalene-1,2-diol [cytosol] | several | - | EPHX1 | -
(No2) | 2.1786e-05 prot_P04798 [extracellular] + pmet_HMR_7002 [cytosol] → (1S,2R)-naphthalene 1,2-oxide [cytosol] + H2O [cytosol] + NADP+ [cytosol] | several | - | CYP1A1 | -
(arm) | aflatoxin B1 + H+ + NADPH + O2 → pmet_HMR_7017 | cytosol | - | CYP1B1 or CYP1A1 | -
(No1) | 2.1786e-05 prot_Q16678 [extracellular] + pmet_HMR_7017 [cytosol] → aflatoxin Q1 [cytosol] + H2O [cytosol] + NADP+ [cytosol] | several | - | CYP1B1 | -
(No2) | 2.1786e-05 prot_P04798 [extracellular] + pmet_HMR_7017 [cytosol] → aflatoxin Q1 [cytosol] + H2O [cytosol] + NADP+ [cytosol] | several | - | CYP1A1 | -
(arm) | aflatoxin B1 + H+ + NADPH + O2 → pmet_HMR_7021 | cytosol | - | CYP1B1 or CYP1A1 or CYP3A7-CYP3A51P | -
(No1) | 2.1786e-05 prot_Q16678 [extracellular] + pmet_HMR_7021 [cytosol] → aflatoxin B1-exo-8,9-epoxide [cytosol] + H2O [cytosol] + NADP+ [cytosol] | several | - | CYP1B1 | -
(No1) | aflatoxin B1-exo-8,9-epoxide [cytosol] + H2O [cytosol] + 0.00020745 prot_P07099 [extracellular] → aflatoxin B1 diol [cytosol] | several | - | EPHX1 | -
HMR_7024 | aflatoxin B1 diol → aflatoxin B1 dialdehyde | cytosol | - | - | -
(No1) | aflatoxin B1 dialdehyde [cytosol] + 3.858e-09 prot_O43488 [extracellular] → 1,2,3,4-tetrahydro-alpha,7-dihydroxy-beta-(hydroxymethyl)-9-methoxy-3,4-dioxocyclopenta[c][1]benzopyran-6-propanal [cytosol] | several | - | AKR7A2 | -
(No1) | 1,2,3,4-tetrahydro-alpha,7-dihydroxy-beta-(hydroxymethyl)-9-methoxy-3,4-dioxocyclopenta[c][1]benzopyran-6-propanal [cytosol] + 3.858e-09 prot_O43488 [extracellular] → 6-[2,3-dihydroxy-1-(hydroxymethyl)propyl]-1,2-dihydro-7-hydroxy-9-methoxy-cyclopenta[c][1]benzopyran-3,4-dione [cytosol] | several | - | AKR7A2 | -
(No1) | aflatoxin B1 dialdehyde [cytosol] + 3.858e-09 prot_O43488 [extracellular] → alpha-(1,2-dihydroxyethyl)-1,2,3,4-tetrahydro-7-hydroxy-9-methoxy-3,4-dioxocyclopenta[c][1]benzopyran-6-acetaldehyde [cytosol] | several | - | AKR7A2 | -
(No1) | alpha-(1,2-dihydroxyethyl)-1,2,3,4-tetrahydro-7-hydroxy-9-methoxy-3,4-dioxocyclopenta[c][1]benzopyran-6-acetaldehyde [cytosol] + 3.858e-09 prot_O43488 [extracellular] → 6-[2,3-dihydroxy-1-(hydroxymethyl)propyl]-1,2-dihydro-7-hydroxy-9-methoxy-cyclopenta[c][1]benzopyran-3,4-dione [cytosol] | several | - | AKR7A2 | -
(No2) | 2.1786e-05 prot_P04798 [extracellular] + pmet_HMR_7021 [cytosol] → aflatoxin B1-exo-8,9-epoxide [cytosol] + H2O [cytosol] + NADP+ [cytosol] | several | - | CYP1A1 | -
(arm) | H+ + NADPH + O2 + trichloroethene → pmet_HMR_7030 | cytosol | - | CYP1B1 or CYP1A1 or CYP3A7-CYP3A51P | -
(No1) | 2.1786e-05 prot_Q16678 [extracellular] + pmet_HMR_7030 [cytosol] → H2O [cytosol] + NADP+ [cytosol] + TAG epoxide [cytosol] | several | - | CYP1B1 | -
(No2) | 2.1786e-05 prot_P04798 [extracellular] + pmet_HMR_7030 [cytosol] → H2O [cytosol] + NADP+ [cytosol] + TAG epoxide [cytosol] | several | - | CYP1A1 | -
(arm) | H+ + NADPH + O2 + trichloroethene → pmet_HMR_7033 | cytosol | - | CYP1B1 or CYP1A1 or CYP3A7-CYP3A51P | -
(No1) | 2.1786e-05 prot_Q16678 [extracellular] + pmet_HMR_7033 [cytosol] → chloral [cytosol] + H2O [cytosol] + NADP+ [cytosol] | several | - | CYP1B1 | -
HMR_7034 | chloral + H2O → chloral hydrate | cytosol | - | - | -
(arm) | chloral hydrate + NAD+ → pmet_HMR_7035 | cytosol | - | ALDH3B1 or ALDH3A1 or ALDH1A3 | -
(No1) | 6.132e-06 prot_P43353 [extracellular] + pmet_HMR_7035 [cytosol] → 2 H+ [cytosol] + NADH [cytosol] + trichloroacetate [cytosol] | several | - | ALDH3B1 | -
(No2) | 6.132e-06 prot_P30838 [extracellular] + pmet_HMR_7035 [cytosol] → 2 H+ [cytosol] + NADH [cytosol] + trichloroacetate [cytosol] | several | - | ALDH3A1 | -
(No3) | 6.132e-06 prot_P47895 [extracellular] + pmet_HMR_7035 [cytosol] → 2 H+ [cytosol] + NADH [cytosol] + trichloroacetate [cytosol] | several | - | ALDH1A3 | -
(No1) | chloral hydrate [cytosol] + H+ [cytosol] + NADH [cytosol] + 5.4466e-07 prot_P11766 [extracellular] → H2O [cytosol] + NAD+ [cytosol] + trichloroethanol [cytosol] | several | - | ADH5 | -
(arm) | H+ + 2 NADPH + 2 O2 + trichloroethanol → pmet_HMR_7036 | cytosol | - | CYP1B1 or CYP1A1 or CYP3A7-CYP3A51P | -
(No1) | 4.3573e-05 prot_Q16678 [extracellular] + pmet_HMR_7036 [cytosol] → 3 H2O [cytosol] + 2 NADP+ [cytosol] + trichloroacetate [cytosol] | several | - | CYP1B1 | -
(No2) | 4.3573e-05 prot_P04798 [extracellular] + pmet_HMR_7036 [cytosol] → 3 H2O [cytosol] + 2 NADP+ [cytosol] + trichloroacetate [cytosol] | several | - | CYP1A1 | -
(No2) | 2.1786e-05 prot_P04798 [extracellular] + pmet_HMR_7033 [cytosol] → chloral [cytosol] + H2O [cytosol] + NADP+ [cytosol] | several | - | CYP1A1 | -
(No1) | 7,12-dimethylbenz[a]anthracene [cytosol] + H+ [cytosol] + NADPH [cytosol] + O2 [cytosol] + 2.1786e-05 prot_Q16678 [extracellular] → 1a,11b-dihydro-4,9-dimethylbenz[a]anthra[3,4-b]oxirene [cytosol] + H2O [cytosol] + NADP+ [cytosol] | several | - | CYP1B1 | -
(No1) | 1a,11b-dihydro-4,9-dimethylbenz[a]anthra[3,4-b]oxirene [cytosol] + H2O [cytosol] + 0.00020745 prot_P07099 [extracellular] → trans-3,4-dihydro-3,4-dihydroxy-7,12-dimethylbenz[a]anthracene [cytosol] | several | - | EPHX1 | -
(arm) | H+ + NADPH + O2 + trans-3,4-dihydro-3,4-dihydroxy-7,12-dimethylbenz[a]anthracene → pmet_HMR_7056 | cytosol | - | CYP1B1 or CYP1A1 or CYP3A7-CYP3A51P | -
(No1) | 2.1786e-05 prot_Q16678 [extracellular] + pmet_HMR_7056 [cytosol] → (1aalpha,2beta,3alpha,11calpha)-1a,2,3,11c-tetrahydro-6,11-dimethylbenzo[6,7]phenanthro[3,4-b]oxirene-2,3-diol [cytosol] + H2O [cytosol] + NADP+ [cytosol] | several | - | CYP1B1 | -
(No2) | 2.1786e-05 prot_P04798 [extracellular] + pmet_HMR_7056 [cytosol] → (1aalpha,2beta,3alpha,11calpha)-1a,2,3,11c-tetrahydro-6,11-dimethylbenzo[6,7]phenanthro[3,4-b]oxirene-2,3-diol [cytosol] + H2O [cytosol] + NADP+ [cytosol] | several | - | CYP1A1 | -
(arm) | 7,12-dimethylbenz[a]anthracene + H+ + NADPH + O2 → pmet_HMR_7053 | cytosol | - | CYP1B1 or CYP1A1 | -
(No1) | 2.1786e-05 prot_Q16678 [extracellular] + pmet_HMR_7053 [cytosol] → 7-hydroxymethyl-12-methylbenz[a]anthracene [cytosol] + H2O [cytosol] + NADP+ [cytosol] | several | - | CYP1B1 | -
(No2) | 2.1786e-05 prot_P04798 [extracellular] + pmet_HMR_7053 [cytosol] → 7-hydroxymethyl-12-methylbenz[a]anthracene [cytosol] + H2O [cytosol] + NADP+ [cytosol] | several | - | CYP1A1 | -
(arm) | 7,12-dimethylbenz[a]anthracene + H+ + NADPH + O2 → pmet_HMR_7054 | cytosol | - | CYP1B1 or CYP1A1 or CYP3A7-CYP3A51P | -
(No1) | 2.1786e-05 prot_Q16678 [extracellular] + pmet_HMR_7054 [cytosol] → 7,12-dimethylbenz[a]anthracene 5,6-oxide [cytosol] + H2O [cytosol] + NADP+ [cytosol] | several | - | CYP1B1 | -
(No1) | 7,12-dimethylbenz[a]anthracene 5,6-oxide [cytosol] + H2O [cytosol] + 0.00020745 prot_P07099 [extracellular] → trans-5,6-dihydro-5,6-dihydroxy-7,12-dimethylbenz[a]anthracene [cytosol] | several | - | EPHX1 | -
(No2) | 2.1786e-05 prot_P04798 [extracellular] + pmet_HMR_7054 [cytosol] → 7,12-dimethylbenz[a]anthracene 5,6-oxide [cytosol] + H2O [cytosol] + NADP+ [cytosol] | several | - | CYP1A1 | -
(arm) | 4-(n-nitrosomethylamino)-1-(3-pyridyl)-1-butanone + H+ + NADPH → pmet_HMR_7059 | cytosol | - | AKR1C2 or CBR1 or CBR3 or AKR1C1 or AKR1C3 | -
(No1) | 0.0036075 prot_P52895 [extracellular] + pmet_HMR_7059 [cytosol] → 4-(methylnitrosamino)-1-(3-pyridyl)-1-butanol [cytosol] + NADP+ [cytosol] | several | - | AKR1C2 | -
(No2) | 1.5518e-06 prot_P16152 [extracellular] + pmet_HMR_7059 [cytosol] → 4-(methylnitrosamino)-1-(3-pyridyl)-1-butanol [cytosol] + NADP+ [cytosol] | several | - | CBR1 | -
(No3) | 1.5518e-06 prot_O75828 [extracellular] + pmet_HMR_7059 [cytosol] → 4-(methylnitrosamino)-1-(3-pyridyl)-1-butanol [cytosol] + NADP+ [cytosol] | several | - | CBR3 | -
(No4) | 0.00019425 prot_Q04828 [extracellular] + pmet_HMR_7059 [cytosol] → 4-(methylnitrosamino)-1-(3-pyridyl)-1-butanol [cytosol] + NADP+ [cytosol] | several | - | AKR1C1 | -
(No5) | 0.0036075 prot_P42330 [extracellular] + pmet_HMR_7059 [cytosol] → 4-(methylnitrosamino)-1-(3-pyridyl)-1-butanol [cytosol] + NADP+ [cytosol] | several | - | AKR1C3 | -
(arm) | 4-(n-nitrosomethylamino)-1-(3-pyridyl)-1-butanone + H+ + NADPH + O2 → pmet_HMR_7060 | cytosol | - | CYP1B1 or CYP1A1 or CYP3A7-CYP3A51P | -
(No1) | 2.1786e-05 prot_Q16678 [extracellular] + pmet_HMR_7060 [cytosol] → 4-[(hydroxymethyl)nitrosoamino]-1-(3-pyridinyl)-1-butanone [cytosol] + H2O [cytosol] + NADP+ [cytosol] | several | - | CYP1B1 | -
(No2) | 2.1786e-05 prot_P04798 [extracellular] + pmet_HMR_7060 [cytosol] → 4-[(hydroxymethyl)nitrosoamino]-1-(3-pyridinyl)-1-butanone [cytosol] + H2O [cytosol] + NADP+ [cytosol] | several | - | CYP1A1 | -
(No1) | 4-(n-nitrosomethylamino)-1-(3-pyridyl)-1-butanone [cytosol] + H+ [cytosol] + NADPH [cytosol] + O2 [cytosol] + 1.177e-05 prot_P05181 [extracellular] → 4-hydroxy-4-(methylnitrosoamino)-1-(3-pyridinyl)-1-butanone [cytosol] + H2O [cytosol] + NADP+ [cytosol] | several | - | CYP2E1 | -
(arm) | 1-nitronaphthalene + 2 H+ + NADPH + O2 → pmet_HMR_7078 | cytosol | - | CYP1B1 or CYP1A1 or CYP3A7-CYP3A51P | -
(No1) | 2.1786e-05 prot_Q16678 [extracellular] + pmet_HMR_7078 [cytosol] → 1-nitronaphthalene-5,6-oxide [cytosol] + H2O [cytosol] + NADP+ [cytosol] | several | - | CYP1B1 | -
(No1) | 1-nitronaphthalene-5,6-oxide [cytosol] + H2O [cytosol] + 0.00020745 prot_P07099 [extracellular] → 1-nitro-5,6-dihydroxy-dihydronaphthalene [cytosol] | several | - | EPHX1 | -
(No2) | 2.1786e-05 prot_P04798 [extracellular] + pmet_HMR_7078 [cytosol] → 1-nitronaphthalene-5,6-oxide [cytosol] + H2O [cytosol] + NADP+ [cytosol] | several | - | CYP1A1 | -
(arm) | 1-nitronaphthalene + 2 H+ + NADPH + O2 → pmet_HMR_7082 | cytosol | - | CYP1B1 or CYP1A1 or CYP3A7-CYP3A51P | -
(No1) | 2.1786e-05 prot_Q16678 [extracellular] + pmet_HMR_7082 [cytosol] → 1-nitronaphthalene-7,8-oxide [cytosol] + H2O [cytosol] + NADP+ [cytosol] | several | - | CYP1B1 | -
(No2) | 2.1786e-05 prot_P04798 [extracellular] + pmet_HMR_7082 [cytosol] → 1-nitronaphthalene-7,8-oxide [cytosol] + H2O [cytosol] + NADP+ [cytosol] | several | - | CYP1A1 | -
(arm) | 1,1-dichloroethylene + H+ + NADPH + O2 → pmet_HMR_7088 | cytosol | - | CYP1B1 or CYP1A1 or CYP3A7-CYP3A51P | -
(No1) | 2.1786e-05 prot_Q16678 [extracellular] + pmet_HMR_7088 [cytosol] → 2,2-dichloroacetaldehyde [cytosol] + H2O [cytosol] + NADP+ [cytosol] | several | - | CYP1B1 | -
(No2) | 2.1786e-05 prot_P04798 [extracellular] + pmet_HMR_7088 [cytosol] → 2,2-dichloroacetaldehyde [cytosol] + H2O [cytosol] + NADP+ [cytosol] | several | - | CYP1A1 | -
(No1) | 1,2-dibromoethane [cytosol] + NADPH [cytosol] + O2 [cytosol] + 1.177e-05 prot_P05181 [extracellular] → 2-bromoacetaldehyde [cytosol] + H2O [cytosol] + hydrobromic acid [cytosol] + NADP+ [cytosol] | several | - | CYP2E1 | -
(arm) | PAPS + PNP → pmet_HMR_7688 | cytosol | - | SULT1A1 or SULT1A4 or SULT1A3 | -
(No1) | 0.0022401 prot_P50225 [extracellular] + pmet_HMR_7688 [cytosol] → 4-nitrophenyl-sulfate [cytosol] + H+ [cytosol] + PAP [cytosol] | several | - | SULT1A1 | -
(No2) | 0.0022401 prot_P0DMN0 [extracellular] + pmet_HMR_7688 [cytosol] → 4-nitrophenyl-sulfate [cytosol] + H+ [cytosol] + PAP [cytosol] | several | - | SULT1A4 | -
(No3) | 0.0022401 prot_P0DMM9 [extracellular] + pmet_HMR_7688 [cytosol] → 4-nitrophenyl-sulfate [cytosol] + H+ [cytosol] + PAP [cytosol] | several | - | SULT1A3 | -
(No1) | H+ [cytosol] + NADPH [cytosol] + O2 [cytosol] + PNP [cytosol] + 1.177e-05 prot_P05181 [extracellular] → 4-nitrocatechol [cytosol] + H2O [cytosol] + NADP+ [cytosol] | several | - | CYP2E1 | -
(arm) | 4-nitrophenyl-phosphate + H2O → pmet_HMR_9569 | extracellular | - | ALDH3B1 or ACP2 or ACP1 or PXYLP1 or ACP6 or ALPP or ALDH1A3 | -
(No1) | 5.2411e-06 prot_P43353 + pmet_HMR_9569 → Pi + PNP | extracellular | - | ALDH3B1 | -
(No2) | 1.1574e-06 prot_P11117 + pmet_HMR_9569 → Pi + PNP | extracellular | - | ACP2 | -
(No3) | 1.0767e-06 prot_P24666 + pmet_HMR_9569 → Pi + PNP | extracellular | - | ACP1 | -
(No4) | 2.8607e-07 prot_Q8TE99 + pmet_HMR_9569 → Pi + PNP | extracellular | - | PXYLP1 | -
(No5) | 1.1574e-06 prot_Q9NPH0 + pmet_HMR_9569 → Pi + PNP | extracellular | - | ACP6 | -
(No6) | 2.8607e-07 prot_P05187 + pmet_HMR_9569 → Pi + PNP | extracellular | - | ALPP | -
(No7) | 5.2411e-06 prot_P47895 + pmet_HMR_9569 → Pi + PNP | extracellular | - | ALDH1A3 | -
HMR_7043 | bromobenzene-3,4-oxide → 4-bromophenol | cytosol | - | - | -
(No1) | 4-bromophenol [cytosol] + H+ [cytosol] + NADPH [cytosol] + O2 [cytosol] + 1.177e-05 prot_P05181 [extracellular] → 4-bromophenol-2,3-epoxide [cytosol] + H2O [cytosol] + NADP+ [cytosol] | several | - | CYP2E1 | -
(arm) | aflatoxin M1 + H+ + NADPH + O2 → pmet_HMR_7019 | cytosol | - | CYP1B1 or CYP1A1 | -
(No1) | 2.1786e-05 prot_Q16678 [extracellular] + pmet_HMR_7019 [cytosol] → aflatoxin M1-8,9-epoxide [cytosol] + H2O [cytosol] + NADP+ [cytosol] | several | - | CYP1B1 | -
(reversible) (arm) | aflatoxin M1-8,9-epoxide + H2O + NADP+ → pmet_HMR_7019_REV | cytosol | - | CYP1B1 or CYP1A1 | -
(reversible) (No1) | 2.2694e-06 prot_Q16678 [extracellular] + pmet_HMR_7019_REV [cytosol] → aflatoxin M1 [cytosol] + H+ [cytosol] + NADPH [cytosol] + O2 [cytosol] | several | - | CYP1B1 | -
(reversible) (No2) | 2.2694e-06 prot_P04798 [extracellular] + pmet_HMR_7019_REV [cytosol] → aflatoxin M1 [cytosol] + H+ [cytosol] + NADPH [cytosol] + O2 [cytosol] | several | - | CYP1A1 | -
(No2) | 2.1786e-05 prot_P04798 [extracellular] + pmet_HMR_7019 [cytosol] → aflatoxin M1-8,9-epoxide [cytosol] + H2O [cytosol] + NADP+ [cytosol] | several | - | CYP1A1 | -
(arm) | bromobenzene + H+ + NADPH + O2 → pmet_HMR_7040 | cytosol | - | CYP1B1 or CYP1A1 or CYP3A7-CYP3A51P | -
(No1) | 2.1786e-05 prot_Q16678 [extracellular] + pmet_HMR_7040 [cytosol] → bromobenzene-3,4-oxide [cytosol] + H2O [cytosol] + NADP+ [cytosol] | several | - | CYP1B1 | -
(No1) | bromobenzene-3,4-oxide [cytosol] + H2O [cytosol] + 0.00020745 prot_P07099 [extracellular] → bromobenzene-3,4-dihydrodiol [cytosol] | several | - | EPHX1 | -
(No2) | 2.1786e-05 prot_P04798 [extracellular] + pmet_HMR_7040 [cytosol] → bromobenzene-3,4-oxide [cytosol] + H2O [cytosol] + NADP+ [cytosol] | several | - | CYP1A1 | -
(arm) | bromobenzene + H+ + NADPH + O2 → pmet_HMR_7048 | cytosol | - | CYP1B1 or CYP1A1 or CYP3A7-CYP3A51P | -
(No1) | 2.1786e-05 prot_Q16678 [extracellular] + pmet_HMR_7048 [cytosol] → bromobenzene-2,3-oxide [cytosol] + H2O [cytosol] + NADP+ [cytosol] | several | - | CYP1B1 | -
(reversible) (arm) | bromobenzene-2,3-oxide + H2O + NADP+ → pmet_HMR_7048_REV | cytosol | - | CYP1B1 or CYP1A1 or CYP3A7-CYP3A51P | -
(reversible) (No1) | 2.2694e-06 prot_Q16678 [extracellular] + pmet_HMR_7048_REV [cytosol] → bromobenzene [cytosol] + H+ [cytosol] + NADPH [cytosol] + O2 [cytosol] | several | - | CYP1B1 | -
(reversible) (No2) | 2.2694e-06 prot_P04798 [extracellular] + pmet_HMR_7048_REV [cytosol] → bromobenzene [cytosol] + H+ [cytosol] + NADPH [cytosol] + O2 [cytosol] | several | - | CYP1A1 | -
(No2) | 2.1786e-05 prot_P04798 [extracellular] + pmet_HMR_7048 [cytosol] → bromobenzene-2,3-oxide [cytosol] + H2O [cytosol] + NADP+ [cytosol] | several | - | CYP1A1 | -
(arm) | H2O + hypochlorite → pmet_HMR_6535 | cytosol | - | PRDX6 or PXDN | -
(No1) | 1.3275e-08 prot_P30041 [extracellular] + pmet_HMR_6535 [cytosol] → chloride [cytosol] + H+ [cytosol] + H2O2 [cytosol] | several | - | PRDX6 | -
(reversible) (arm) | chloride + H+ + H2O2 → pmet_HMR_6535_REV | cytosol | - | PRDX6 or PXDN | -
(reversible) (No1) | 2.9026e-07 prot_P30041 [extracellular] + pmet_HMR_6535_REV [cytosol] → H2O [cytosol] + hypochlorite [cytosol] | several | - | PRDX6 | -
(arm) | H+ + hypochlorite + nitrite → pmet_HMR_6536 | cytosol | - | PRDX6 or PXDN | -
(No1) | 1.3275e-08 prot_P30041 [extracellular] + pmet_HMR_6536 [cytosol] → H2O [cytosol] + nitryl-chloride [cytosol] | several | - | PRDX6 | -
(reversible) (arm) | H2O + nitryl-chloride → pmet_HMR_6536_REV | cytosol | - | PRDX6 or PXDN | -
(reversible) (No1) | 1.3275e-08 prot_P30041 [extracellular] + pmet_HMR_6536_REV [cytosol] → H+ [cytosol] + hypochlorite [cytosol] + nitrite [cytosol] | several | - | PRDX6 | -
(reversible) (No2) | 2.0425e-05 prot_Q92626 [extracellular] + pmet_HMR_6536_REV [cytosol] → H+ [cytosol] + hypochlorite [cytosol] + nitrite [cytosol] | several | - | PXDN | -
(No2) | 2.0425e-05 prot_Q92626 [extracellular] + pmet_HMR_6536 [cytosol] → H2O [cytosol] + nitryl-chloride [cytosol] | several | - | PXDN | -
(reversible) (No2) | 4.5314e-05 prot_Q92626 [extracellular] + pmet_HMR_6535_REV [cytosol] → H2O [cytosol] + hypochlorite [cytosol] | several | - | PXDN | -
(No2) | 2.0425e-05 prot_Q92626 [extracellular] + pmet_HMR_6535 [cytosol] → chloride [cytosol] + H+ [cytosol] + H2O2 [cytosol] | several | - | PXDN | -

Subsystem: Metabolism of xenobiotics by cytochrome P450